AGORA2 Erysipelotrichaceae nov ERR1204057: Plant polysaccharide degradation
Organism: Erysipelotrichaceae nov ERR1204057
4 reactions and 2 genes.

reaction | equation | compartment | EC | gene rule | PMID
a-galactosidase (stachyose) | H2O + Stachyose <=> D-Galactose + Raffinose | cytosol | 3.2.1.22 | ERR1204057.contigs.RAST.CDS.2227 | -
Raffinose galactohydrolase | H2O + Raffinose => D-Galactose + Sucrose | cytosol | 3.2.1.22 | ERR1204057.contigs.RAST.CDS.2227 | -
raffinose hydrolyzing enzyme | H2O + Raffinose => D-Fructose + Melibiose | cytosol | 3.2.1.26 | ERR1204057.contigs.RAST.CDS.357 | -
a-galactosidase (melibiose) | H2O + Melibiose => D-Galactose + D-glucose | cytosol | 3.2.1.22 | ERR1204057.contigs.RAST.CDS.2227 | -